Cardiolipin Biosynthesis CL(22:5(7Z,10Z,13Z,16Z,19Z)/18:4(6Z,9Z,12Z,15Z)/20:4(5Z,8Z,11Z,14Z)/14:0) (SMP0244952)

Organism: Homo sapiens
Category: Metabolite Pathway / Metabolic

Summary:
Cardiolipin (CL) is an important component of the inner mitochondrial membrane where it constitutes about 20% of the total lipid composition. It is essential for the optimal function of numerous enzymes that are involved in mitochondrial energy metabolism (Wikipedia). Cardiolipin biosynthesis occurs mainly in the mitochondria, but there also exists an alternative synthesis route for CDP-diacylglycerol that takes place in the endoplasmic reticulum. This second route may supplement this pathway. All membrane-localized enzymes are coloured dark green in the image. First, dihydroxyacetone phosphate (or glycerone phosphate) from glycolysis is used by the cytosolic enzyme glycerol-3-phosphate dehydrogenase [NAD(+)] to synthesize sn-glycerol 3-phosphate. Second, the mitochondrial outer membrane enzyme glycerol-3-phosphate acyltransferase esterifies an acyl-group to the sn-1 position of sn-glycerol 3-phosphate to form 1-acyl-sn-glycerol 3-phosphate (lysophosphatidic acid or LPA). Third, the enzyme 1-acyl-sn-glycerol-3-phosphate acyltransferase converts LPA into phosphatidic acid (PA or 1,2-diacyl-sn-glycerol 3-phosphate) by esterifying an acyl-group to the sn-2 position of the glycerol backbone. PA is then transferred to the inner mitochondrial membrane to continue cardiolipin synthesis. Fourth, magnesium-dependent phosphatidate cytidylyltransferase catalyzes the conversion of PA into CDP-diacylglycerol. Fifth, CDP-diacylglycerol--glycerol-3-phosphate 3-phosphatidyltransferase synthesizes phosphatidylglycerophosphate (PGP). Sixth, phosphatidylglycerophosphatase and protein-tyrosine phosphatase dephosphorylates PGP to form phosphatidylglycerol (PG). Last, cardiolipin synthase catalyzes the synthesis of cardiolipin by transferring a phosphatidyl group from a second CDP-diacylglycerol to PG. It requires a divalent metal cation cofactor.

Proteins:
Glycerol-3-phosphate dehydrogenase [NAD(+)], cytoplasmic (GPD1, P21695); 1-Acyl-sn-glycerol-3-phosphate acyltransferase epsilon (AGPAT5, Q9NUQ2); Phosphatidate cytidylyltransferase 2 (CDS2, O95674); CDP-diacylglycerol--glycerol-3-phosphate 3-phosphatidyltransferase, mitochondrial (PGS1, Q32NB8); Phosphatidylglycerophosphatase and protein-tyrosine phosphatase 1 (PTPMT1, Q8WUK0); Cardiolipin synthase (CRLS1, Q9UJA2); Glycerol-3-phosphate acyltransferase

Genes in the diagram:
GPAM

Metabolites:
Clupanodonoyl-CoA; Coenzyme A; Cytidine monophosphate; Cytidine triphosphate; Dihydroxyacetone phosphate; Glycerol 3-phosphate; Hydrogen Ion; LysoPA(22:5(7Z,10Z,13Z,16Z,19Z)/0:0); NAD; NADH; PA(22:5(7Z,10Z,13Z,16Z,19Z)/18:4(6Z,9Z,12Z,15Z)); PG(16:0/16:0); Phosphate; Pyrophosphate; Stearidonoyl-CoA; Water

Reactions among these elements:
1. Dihydroxyacetone phosphate + NADH => Glycerol 3-phosphate + NAD; enzyme: Glycerol-3-phosphate dehydrogenase [NAD(+)], cytoplasmic (GPD1)
2. Clupanodonoyl-CoA + Glycerol 3-phosphate => Coenzyme A + LysoPA(22:5(7Z,10Z,13Z,16Z,19Z)/0:0); enzyme: Glycerol-3-phosphate acyltransferase (GPAM)

References:
PMID 16678169, PMID 21173190, PMID 22409430, PMID 18238778, PMID 24549054, PMID 7772607, PMID 14702039, PMID 17974005